Biosynthesis of nucleotide sugars - Kurthia zopfii
KEGG pathway kzo01250
Organism: Kurthia zopfii (Prokaryotes > Bacteria > Bacilli > Kurthia)
The steps and any description are KEGG's general ones. This genome's genes are matched to them by orthology.
Class: Pathway map

UDP-MurNAc biosynthesis, Fru-6P => UDP-MurNAc (module M00995, complete in this genome):
1) D-Fructose 6-phosphate => D-Glucosamine 6-phosphate. L-Glutamine + D-Fructose 6-phosphate <=> L-Glutamate + D-Glucosamine 6-phosphate (R00768, EC 2.6.1.16). Catalysed by glutamine---fructose-6-phosphate transaminase (isomerizing): glmS (NCTC404_00957).
2) D-Glucosamine 6-phosphate => alpha-D-Glucosamine 1-phosphate. alpha-D-Glucosamine 1-phosphate <=> D-Glucosamine 6-phosphate (R02060, EC 5.4.2.10). Catalysed by phosphoglucosamine mutase: glmM (NCTC404_00954).
3) alpha-D-Glucosamine 1-phosphate => N-Acetyl-alpha-D-glucosamine 1-phosphate. Acetyl-CoA + alpha-D-Glucosamine 1-phosphate <=> CoA + N-Acetyl-alpha-D-glucosamine 1-phosphate (R05332, EC 2.3.1.157). Catalysed by bifunctional UDP-N-acetylglucosamine pyrophosphorylase / glucosamine-1-phosphate N-acetyltransferase: glmU (NCTC404_00710).
4) N-Acetyl-alpha-D-glucosamine 1-phosphate => UDP-N-acetyl-alpha-D-glucosamine. UTP + N-Acetyl-alpha-D-glucosamine 1-phosphate <=> Diphosphate + UDP-N-acetyl-alpha-D-glucosamine (R00416, EC 2.7.7.23). Catalysed by bifunctional UDP-N-acetylglucosamine pyrophosphorylase / glucosamine-1-phosphate N-acetyltransferase: glmU.
5) UDP-N-acetyl-alpha-D-glucosamine => UDP-N-acetyl-3-(1-carboxyvinyl)-D-glucosamine. Phosphoenolpyruvate + UDP-N-acetyl-alpha-D-glucosamine <=> UDP-N-acetyl-3-(1-carboxyvinyl)-D-glucosamine + Orthophosphate (R00660, EC 2.5.1.7). Catalysed by UDP-N-acetylglucosamine 1-carboxyvinyltransferase: murAA (NCTC404_00437), murAB (NCTC404_00469).
6) UDP-N-acetyl-3-(1-carboxyvinyl)-D-glucosamine => UDP-N-acetylmuramate. UDP-N-acetylmuramate + NAD+ <=> UDP-N-acetyl-3-(1-carboxyvinyl)-D-glucosamine + NADH + H+ (R03191, EC 1.3.1.98). Catalysed by UDP-N-acetylmuramate dehydrogenase: murB (NCTC404_01134). Alternatively: UDP-N-acetylmuramate + NADP+ <=> UDP-N-acetyl-3-(1-carboxyvinyl)-D-glucosamine + NADPH + H+ (R03192, EC 1.3.1.98). Catalysed by UDP-N-acetylmuramate dehydrogenase: murB.

Further reactions:
UDP-N-acetyl-alpha-D-glucosamine <=> UDP-N-acetyl-D-mannosamine (R00420, EC 5.1.3.14). Catalysed by UDP-N-acetylglucosamine 2-epimerase (non-hydrolysing): mnaA (NCTC404_00449).
UDP-glucose <=> UDP-alpha-D-galactose (R00291, EC 5.1.3.2). Catalysed by UDP-glucose 4-epimerase: galE (NCTC404_02488).
D-Fructose => D-Fructose 6-phosphate. ATP + D-Fructose <=> ADP + D-Fructose 6-phosphate (R00760, EC 2.7.1.4). Catalysed by fructokinase: iolC (NCTC404_00666).

Modules complete in this genome:
UDP-GlcNAc biosynthesis, prokaryotes, Fru-6P => UDP-GlcNAc (M00909)
UDP-MurNAc biosynthesis, Fru-6P => UDP-MurNAc (M00995)
